AGORA2 Citrobacter sp KTE30: Exchange/demand reaction
Organism: Citrobacter sp KTE30
206 reactions and 102 genes.

1. Demand for ATP, Cytosolic
   ATP + Water → ADP + proton + hydrogenphosphate  (cytosol)

2. DNA replication
   → DNA replication  (cytosol)
   Genes: WC1_RS17380 and WC1_RS07910 and WC1_RS15335 and WC1_RS00355 and unknown genes and WC1_RS04765 and WC1_RS11850 and unknown gene and WC1_RS01445 and unknown gene and WC1_RS18155 and WC1_RS01435 and unknown genes and WC1_RS08595 and WC1_RS00970 and WC1_RS22245 and WC1_RS04715 and WC1_RS04520 and WC1_RS01430 and WC1_RS19755 and unknown gene

3. Protein biosynthesis
   → Protein biosynthesis  (cytosol)
   Genes: WC1_RS20530 and WC1_RS03680 and WC1_RS03310 and WC1_RS03975 and WC1_RS14005 and WC1_RS17950 and unknown gene and WC1_RS13340 and WC1_RS06260 and WC1_RS10405 and WC1_RS03190 and WC1_RS14000 and WC1_RS01920 and WC1_RS13990 and WC1_RS03235 and WC1_RS03290 and WC1_RS19735 and unknown gene and WC1_RS03675 and WC1_RS07020 and WC1_RS03305 and WC1_RS03340 and WC1_RS03250 and unknown gene and WC1_RS19830 and WC1_RS02275 and WC1_RS03260 and (WC1_RS18215 or WC1_RS03335) and WC1_RS03225 and WC1_RS0122955 and WC1_RS03345 and WC1_RS07005 and WC1_RS03360 and WC1_RS02270 and WC1_RS04525 and WC1_RS20520 and WC1_RS16230 and WC1_RS03285 and WC1_RS03255 and WC1_RS03315 and WC1_RS14015 and WC1_RS03320 and WC1_RS07480 and unknown gene and WC1_RS07970 and WC1_RS09150 and WC1_RS01925 and WC1_RS03325 and WC1_RS03230 and WC1_RS15385 and WC1_RS21525 and WC1_RS05305 and WC1_RS03195 and WC1_RS03240 and WC1_RS21150 and (WC1_RS00350 or WC1_RS18220) and WC1_RS03295 and WC1_RS21535 and WC1_RS03350 and WC1_RS03280 and WC1_RS00115 and WC1_RS00120 and WC1_RS03300 and (WC1_RS13525 or WC1_RS02995) and WC1_RS17370 and WC1_RS13995 and WC1_RS16065 and WC1_RS03275 and WC1_RS00125 and WC1_RS03265 and WC1_RS03865 and WC1_RS21520 and WC1_RS03395 and WC1_RS10730 and WC1_RS03270 and WC1_RS01425 and WC1_RS03245

4. RNA transcription
   → RNA transcription  (cytosol)
   Genes: WC1_RS00110 and WC1_RS00105 and WC1_RS03955 and WC1_RS04605 and unknown gene and WC1_RS03355 and WC1_RS08200 and WC1_RS07190 and WC1_RS07015 and unknown gene and WC1_RS04515 and WC1_RS01420 and unknown gene

Boundary reactions, cytosol, leaves the system: 4-Hydroxy-benzyl alcohol; 5-deoxyribose; 5-Methylthio-D-ribose; Hydroquinone.

Boundary reactions, cytosol, both ways: 4,5-dihydroxy-2,3-pentanedione; Produced biomass.

Boundary reactions, extracellular space, both ways: (S)-propane-1,2-diol; meso-2,6-Diaminoheptanedioate; 2-Dehydro-3-deoxy-D-gluconate; 4-Aminobutanoate; 5-Aminosalicylic Acid (Mesalamine); 5-Fluorouracil; 7-Aminoclonazepam; L-cysteate(1-); Acetate; N-Acetyl-5-Aminosalicylic Acid; Acetaldehyde; N-acetyl-D-glucosamine; N-Acetylisoniazid; Adenine; Adenosine; Adenosylcobalamin; 2-Oxoglutarate; D-alanine; L-alanine; L-alanyl-L-aspartate; L-alanyl-L-glutamine; L-alanyl-L-glutamate; L-alanylglycine; L-alanyl-L-histidine; L-alanyl-L-leucine; L-alanyl-L-threonine; 7-Amino Nitrozepam; L-arabinose; Arbutin; L-arginine; arsenite; arsenate; L-aspartate; (R)-3-hydroxybutyrate; butanesulfonate; benzoate; Benzamide; calcium(2+); Cob(I)alamin; Cob(II)alamin; Cadmium; cellobiose; L-cysteinylglycine; Chloramphenicol; Choline; Citrate; Chloride; Carbon dioxide; Co2+; L-Carnitine; cytosine; crotonobetaine; Cu2+; Cytidine; Clonazepam; 2-deoxyadenosine; Deoxycytidine; Gemcitabine; 2,2-Difluorodeoxyuridine; Deoxyguanosine; 5,6-Dihydro-5-fluorouracil; 2,3-dihydroxicinnamic acid; 3-(2,3-Dihydroxyphenyl)propanoate; Deoxyinosine; 2-deoxy-D-ribose; Deoxyuridine; Ethanolamine; ethanesulfonate; Ethanol; 5-Fluorocytosine; Fe2+; Fe3+; Ferrichrome; Formate; D-Fructose; L-Fucose 1-phosphate; Fumarate; D-Glucose 6-phosphate; D-Galactose; D-Galactarate; D-Galactonate; galactitol; D-Galacturonate; D-Glucosamine; gamma-butyrobetaine; glycolaldehyde; D-glucose; D-gluconate; D-glucarate(2-); D-glucuronate; L-glutamine; L-glutamate; Glycine; Glycyl-L-asparagine; Glycyl-L-aspartate; glycine betaine; Glycerol; Glycerol 3-phosphate; Gly-Cys; Glycyl-L-glutamine; Glycyl-L-glutamate; Glycylleucine; Glycyl-L-methionine; Glycylphenylalanine; Glycylproline; Glycyl-L-tyrosine; Guanosine; proton; Water; Hexadecanoate (n-C16:0); hexanesulfonate; Hg2+; L-histidine; Hypoxanthine; L-isoleucine; Indole; Inosine; Isethionic acid; Isoniazid; potassium; D-lactate; L-lactate; Lactulose; Lactose; L-leucine; L-lysine; L-malate; Maltose; Maltohexaose; maltotriose; D-Mannose; D-Mannose 6-phosphate; mannotriose (beta-1,4); Melibiose; D-Methionine; L-methionine; L-methionyl-L-alanine; L-methionine-R-sulfoxide; L-Methionine Sulfoxide; magnesium; Mn2+; D-Mannitol; 3-(n-Morpholino)Propanesulfonic Acid; Menaquinone 8; methanesulfonate; Sodium; Nitrosochloramphenicol; Ammonium; nickel; NMN.

Boundary reactions, extracellular space, both ways: Nitrazepam, Benzalin, Neozepam; O2; octadecanoate (n-C18:0); Ornithine; Lead; L-phenylalanine; Protoheme; hydrogenphosphate; (R)-Pantothenate; Diphosphate; Phenylpropanoate; L-proline; Putrescine; Pyruvate; Ubiquinone-8; R406; R788 (Fostamatinib); D-ribose; L-Rhamnose; Salicin; D-glucitol; D-serine; L-serine; Siroheme; sulfate; Spermidine; Stachyose; Succinate; Sucrose; sulfoacetate; Taurine; Thiamin; L-threonine; Thymidine; Trehalose; L-tryptophan; thiosulfate(2-); tetradecanoate (n-C14:0); L-tyrosine; uracil; Uridine; L-valine; Xanthine; xanthosine; aldehydo-D-xylose; Zinc.

Genes: WC1_RS17380, WC1_RS07910, WC1_RS15335, WC1_RS00355, WC1_RS04765, WC1_RS11850, WC1_RS01445, WC1_RS18155, WC1_RS01435, WC1_RS08595, WC1_RS00970, WC1_RS22245, WC1_RS04715, WC1_RS04520, WC1_RS01430, WC1_RS19755, WC1_RS20530, WC1_RS03680, WC1_RS03310, WC1_RS03975, WC1_RS14005, WC1_RS17950, WC1_RS13340, WC1_RS06260, WC1_RS10405, WC1_RS03190, WC1_RS14000, WC1_RS01920, WC1_RS13990, WC1_RS03235, WC1_RS03290, WC1_RS19735, WC1_RS03675, WC1_RS07020, WC1_RS03305, WC1_RS03340, WC1_RS03250, WC1_RS19830, WC1_RS02275, WC1_RS03260, WC1_RS18215, WC1_RS03335, WC1_RS03225, WC1_RS0122955, WC1_RS03345, WC1_RS07005, WC1_RS03360, WC1_RS02270, WC1_RS04525, WC1_RS20520, WC1_RS16230, WC1_RS03285, WC1_RS03255, WC1_RS03315, WC1_RS14015, WC1_RS03320, WC1_RS07480, WC1_RS07970, WC1_RS09150, WC1_RS01925, WC1_RS03325, WC1_RS03230, WC1_RS15385, WC1_RS21525, WC1_RS05305, WC1_RS03195, WC1_RS03240, WC1_RS21150, WC1_RS00350, WC1_RS18220, WC1_RS03295, WC1_RS21535, WC1_RS03350, WC1_RS03280, WC1_RS00115, WC1_RS00120, WC1_RS03300, WC1_RS13525, WC1_RS02995, WC1_RS17370, WC1_RS13995, WC1_RS16065, WC1_RS03275, WC1_RS00125, WC1_RS03265, WC1_RS03865, WC1_RS21520, WC1_RS03395, WC1_RS10730, WC1_RS03270, WC1_RS01425, WC1_RS03245, WC1_RS00110, WC1_RS00105, WC1_RS03955, WC1_RS04605, WC1_RS03355, WC1_RS08200, WC1_RS07190, WC1_RS07015, WC1_RS04515, WC1_RS01420